Sulfur metabolism in Clostridium pasteurianum DSM 525 ATCC 6013
Subsystem of AGORA2 Clostridium pasteurianum DSM 525 ATCC 6013, a genome-scale metabolic model of Clostridium pasteurianum DSM 525 ATCC 6013, version 2.01. It holds 4 reactions and 10 genes.

- 3 Oxidized ferredoxin + 3 H2O + Hydrogen sulfide ⇌ 3 Reduced ferredoxin + 2 H+ + Sulfite in the cytosol. Sulfite reductase (ferredoxin) (EC 1.8.7.1), encoded by F502_RS01020 or F502_RS12135. MetaNetX MNXR84814.
- AMP + FAD + 2 H+ + Sulfite ⇌ 5-adenylyl sulfate(2-) + FADH2 in the cytosol. AMP,sulfite:(FAD) oxidoreductase (EC 1.8.99.2), encoded by (F502_RS12155 or F502_RS13850) and (F502_RS12150 or F502_RS13855). MetaNetX MNXR85785.
- ATP + GTP + H2O + sulfate → 5-adenylyl sulfate(2-) + GDP + phosphate + Diphosphate in the cytosol. Sulfate adenyltransferase (EC 2.7.7.4), encoded by F502_RS12175 and F502_RS12180. MetaNetX MNXR69878.
- H+ + NADPH + Oxidized thioredoxin ⇌ NADP+ + Reduced thioredoxin in the cytosol. Thioredoxin reductase (EC 1.8.1.9), encoded by F502_RS17485 or F502_RS11705. MetaNetX MNXR84310.

Genes: F502_RS12155, F502_RS13850, F502_RS12150, F502_RS13855, F502_RS01020, F502_RS12135, F502_RS12175, F502_RS12180, F502_RS17485, F502_RS11705